Borrelia_burgdorferi_B31_SEED_model (dengxiao01/model_contorl): Intracellular demand
Organism: Borreliella burgdorferi B31
4 reactions.
The model file names no subsystems; reactions are grouped by the subsystem or pathway that their identifiers have in BiGG, VMH, KEGG or MetaCyc, so a group may be only a fragment of its pathway.

Boundary reactions, extracellular region, both ways: K(+); (R)-pantothenate; L-tryptophan; alpha,alpha-trehalose.